Acaryochloris_sp__CCMEE_5410_SEED_model (sandialabs/RetSynth): Valine, leucine and isoleucine degradation
Organism: Acaryochloris sp. CCMEE 5410
7 reactions and 7 genes.
The model file names no subsystems; reactions are grouped by the subsystem or pathway that their identifiers have in BiGG, VMH, KEGG or MetaCyc, so a group may be only a fragment of its pathway.

1. (S)-3-Hydroxyisobutyryl-CoA hydro-lyase, EC 4.2.1.17
   Methacrylyl-CoA + H2O ⇌ (S)-3-Hydroxyisobutyryl-CoA  (cytosol_0)
   Genes: kb|g.735.peg.1992 or kb|g.735.peg.6518

2. (2S,3S)-3-hydroxy-2-methylbutanoyl-CoA:NAD+ oxidoreductase, EC 1.1.1.35
   2-methyl-3-hydroxy-butyryl-CoA + NAD ⇌ H+ + 2-Methylacetoacetyl-CoA + NADH  (cytosol_0)
   Genes: kb|g.735.peg.5159 and kb|g.735.peg.5159

3. Propanoyl-CoA:acetyl-CoA C-acyltransferase, EC 2.3.1.16
   Propionyl-CoA + Acetyl-CoA ⇌ 2-Methylacetoacetyl-CoA + CoA  (cytosol_0)
   Genes: kb|g.735.peg.5819

4. L-Leucine:2-oxoglutarate aminotransferase, EC 2.6.1.6
   2-Oxoglutarate + L-Leucine ⇌ 4MOP + L-Glutamate  (cytosol_0)
   Genes: kb|g.735.peg.739 or kb|g.735.peg.4810 or kb|g.735.peg.3065

5. L-Isoleucine:2-oxoglutarate aminotransferase, EC 2.6.1.42
   2-Oxoglutarate + L-Isoleucine ⇌ 3MOP + L-Glutamate  (cytosol_0)
   Genes: kb|g.735.peg.739 or kb|g.735.peg.4810 or kb|g.735.peg.3065

6. L-Valine:2-oxoglutarate aminotransferase, EC 2.6.1.6
   2-Oxoglutarate + L-Valine ⇌ 3-Methyl-2-oxobutanoate + L-Glutamate  (cytosol_0)
   Genes: kb|g.735.peg.739 or kb|g.735.peg.4810 or kb|g.735.peg.3065

7. (2S,3S)-3-Hydroxy-2-methylbutanoyl-CoA hydro-liase, EC 4.2.1.17
   2-methyl-3-hydroxy-butyryl-CoA ⇌ H2O + Tiglyl-CoA  (cytosol_0)
   Genes: (kb|g.735.peg.1992 or kb|g.735.peg.6518) or kb|g.735.peg.5159

Genes: kb|g.735.peg.1992, kb|g.735.peg.6518, kb|g.735.peg.5159, kb|g.735.peg.739, kb|g.735.peg.4810, kb|g.735.peg.3065, kb|g.735.peg.5819